One subsystem of Eremothecium_SEED_model (BioSystemsUM/merlinv4_paper), a genome-scale metabolic model of Toxoplasma gondii ME49: 4 reactions and 1 gene.
The model file names no subsystems; reactions are grouped by the subsystem or pathway that their identifiers have in BiGG, VMH, KEGG or MetaCyc, so a group may be only a fragment of its pathway.

reaction | equation | compartment | EC | gene rule | PMID
rxn03012 | L-2-Amino-6-oxopimelate → H2O + H+ + tetrahydrodipicolinate | cytosol_0 | 3.5.99.- | unknown gene | -
meso 2 6 diaminoheptanedioate carboxy lyase L lysine forming | H+ + meso-2,6-Diaminopimelate → CO2 + L-Lysine | cytosol_0 | 4.1.1.20 | TGME49_278740 | -
UDP N acetylmuramoyl L alanyl D glutamate L meso 2 6 diaminoheptanedioate gamma ligase ADP forming | meso-2,6-Diaminopimelate + ATP + UDP-N-acetylmuramoyl-L-alanyl-D-glutamate → H+ + UDP-N-acetylmuramoyl-L-alanyl-D-gamma-glutamyl-meso-2-6-diaminopimelate + ADP + Phosphate | cytosol_0 | 6.3.2.13 | unknown gene | -
UDP N acetylmuramoyl L alanyl D glutamyl meso 2 6 diaminoheptanedioate D alanyl D alanine ligaseADP forming | ATP + Ala-Ala + UDP-N-acetylmuramoyl-L-alanyl-D-gamma-glutamyl-meso-2-6-diaminopimelate → UDP-N-acetylmuramoyl-L-alanyl-D-glutamyl-6-carboxy-L-lysyl-D-alanyl- D-alanine + Phosphate + H+ + ADP | cytosol_0 | 6.3.2.10, 6.3.2.15 | unknown gene | -

Subsystem: Lysine biosynthesis